A KEGG organism pathway
Organism: Corynebacterium sp. 22KM0430
Derived from the reference map by orthology, which does not show that the pathway is active here.
Only part of this genome's gene assignments is listed here.

Reactions:
* Glycerone phosphate => D-Glyceraldehyde 3-phosphate. D-Glyceraldehyde 3-phosphate <=> Glycerone phosphate (R01015, EC 5.3.1.1). Catalysed by triosephosphate isomerase (TIM): tpiA (OLX12_05950).

Name of this pathway: Inositol phosphate metabolism - Corynebacterium sp. 22KM0430
KEGG pathway cork00562
Class: Metabolism > Carbohydrate metabolism
